Glycolysis / Gluconeogenesis - Acinetobacter sp. P1332
KEGG pathway acpz00010
Organism: Acinetobacter sp. P1332 (Prokaryotes > Bacteria > other Gammaproteobacteria > Acinetobacter)
Projected from a reference pathway through KEGG orthologs, so not all of it need apply to this organism.
Only part of this genome's gene assignments is listed here.
Class: Metabolism > Carbohydrate metabolism

Glycolysis is the process of converting glucose into pyruvate and generating small amounts of ATP (energy) and NADH (reducing power). It is a central pathway that produces important precursor metabolites: six-carbon compounds of glucose-6P and fructose-6P and three-carbon compounds of glycerone-P, glyceraldehyde-3P, glycerate-3P, phosphoenolpyruvate, and pyruvate. Acetyl-CoA, another important precursor metabolite, is produced by oxidative decarboxylation of pyruvate. When the enzyme genes of this pathway are examined in completely sequenced genomes, the reaction steps of three-carbon compounds from glycerone-P to pyruvate form a conserved core module, which is found in almost all organisms and which sometimes contains operon structures in bacterial genomes. Gluconeogenesis is a synthesis pathway of glucose from noncarbohydrate precursors. It is essentially a reversal of glycolysis with minor variations of alternative paths.

Gluconeogenesis, oxaloacetate => fructose-6P (module M00003, complete in this genome)
1. Oxaloacetate => Phosphoenolpyruvate. Reaction R00431 or R00726 or R00341.
2. Phosphoenolpyruvate <=> 2-Phospho-D-glycerate. 2-Phospho-D-glycerate <=> Phosphoenolpyruvate + H2O (R00658, EC 4.2.1.11). Catalysed by enolase 1/2/3: eno (ACFN7Z_06845).
3. 2-Phospho-D-glycerate <=> 3-Phospho-D-glycerate (R01518, EC 5.4.2.12). Catalysed by 2,3-bisphosphoglycerate-independent phosphoglycerate mutase: gpmI (ACFN7Z_16330).
4. 3-Phospho-D-glycerate <=> 3-Phospho-D-glyceroyl phosphate. Reaction R01512.
5. 3-Phospho-D-glyceroyl phosphate <=> D-Glyceraldehyde 3-phosphate. Reaction R01061 or R01063.
6. D-Glyceraldehyde 3-phosphate <=> Glycerone phosphate (R01015, EC 5.3.1.1). Catalysed by triosephosphate isomerase (TIM): tpiA (ACFN7Z_15845).
7. Glycerone phosphate + D-Glyceraldehyde 3-phosphate <=> D-Fructose 1,6-bisphosphate. D-Fructose 1,6-bisphosphate <=> Glycerone phosphate + D-Glyceraldehyde 3-phosphate (R01068, EC 4.1.2.13). Catalysed by fructose-bisphosphate aldolase, class II: fba (ACFN7Z_07795).
8. D-Fructose 1,6-bisphosphate => D-Fructose 6-phosphate. Reaction R00762.

Pyruvate oxidation, pyruvate => acetyl-CoA (module M00307, complete in this genome)
1. Pyruvate + Thiamin diphosphate => 2-(alpha-Hydroxyethyl)thiamine diphosphate. Pyruvate + Thiamin diphosphate <=> 2-(alpha-Hydroxyethyl)thiamine diphosphate + CO2 (R00014, EC 1.2.4.1). Catalysed by pyruvate dehydrogenase E1 component: aceE (ACFN7Z_00680).
2. 2-(alpha-Hydroxyethyl)thiamine diphosphate + Enzyme N6-(lipoyl)lysine <=> [Dihydrolipoyllysine-residue acetyltransferase] S-acetyldihydrolipoyllysine + Thiamin diphosphate (R03270, EC 1.2.4.1). Catalysed by pyruvate dehydrogenase E1 component: aceE.
3. [Dihydrolipoyllysine-residue acetyltransferase] S-acetyldihydrolipoyllysine <=> Acetyl-CoA + Enzyme N6-(dihydrolipoyl)lysine. Acetyl-CoA + Enzyme N6-(dihydrolipoyl)lysine <=> CoA + [Dihydrolipoyllysine-residue acetyltransferase] S-acetyldihydrolipoyllysine (R02569, EC 2.3.1.12). Catalysed by pyruvate dehydrogenase E2 component (dihydrolipoyllysine-residue acetyltransferase): ACFN7Z_08605.
  Alternative to steps 1-3: Pyruvate => Acetyl-CoA. Pyruvate + CoA + NAD+ <=> Acetyl-CoA + CO2 + NADH + H+ (R00209, EC 1.2.1.104). Catalysed by pyruvate dehydrogenase E1 component: aceE; dihydrolipoyl dehydrogenase: lpdA (ACFN7Z_08600); pyruvate dehydrogenase E2 component (dihydrolipoyllysine-residue acetyltransferase): ACFN7Z_08605.
4. Enzyme N6-(dihydrolipoyl)lysine <=> Enzyme N6-(lipoyl)lysine. Enzyme N6-(dihydrolipoyl)lysine + NAD+ <=> Enzyme N6-(lipoyl)lysine + NADH + H+ (R07618, EC 1.8.1.4). Catalysed by dihydrolipoyl dehydrogenase: lpdA.

Further reactions
  alpha-D-Glucose 6-phosphate <=> D-Fructose 6-phosphate (R13199, EC 5.3.1.9). Catalysed by glucose-6-phosphate isomerase: pgi (ACFN7Z_17145).
  alpha-D-Glucose 6-phosphate <=> beta-D-Glucose 6-phosphate (R02739, EC 5.3.1.9). Catalysed by glucose-6-phosphate isomerase: pgi.
  alpha-D-Glucose 6-phosphate <=> beta-D-Fructose 6-phosphate (R02740, EC 5.3.1.9). Catalysed by glucose-6-phosphate isomerase: pgi.

Modules complete in this genome
  Gluconeogenesis, oxaloacetate => fructose-6P (M00003)
  Pyruvate oxidation, pyruvate => acetyl-CoA (M00307)
